blankName (saracardoso/Metabolic_Models): Inositol phosphate metabolism
Organism: Homo sapiens
87 reactions and 108 genes.

- 5-pp-inspP5 + H2O => H+ + myo-inositol-hexakisphosphate + Pi in the nucleus. MAR07654 (EC 2.7.4.21), encoded by IP6K2 or PPIP5K2 or IP6K3 or PPIP5K1 or IP6K1. Closed in the default model.
- 1D-myo-inositol-1,3,4,6-tetrakisphosphate + ATP => 1D-myo-inositol-1,3,4,5,6-pentakisphosphate + ADP + H+ in the nucleus. MAR08800 (EC 2.7.1.151), encoded by IPMK.
- 1D-myo-inositol-bisdiphosphate-tetrakisphosphate + 2 H2O => 1D-myo-inositol-1,3,4,5,6-pentakisphosphate + H+ + Pi + PPi in the nucleus. MAR08836 (EC 2.7.4.21), encoded by IP6K2 or PPIP5K2 or IP6K3 or PPIP5K1 or IP6K1. Closed in the default model.
- H2O + PI pool => 1,2-diacylglycerol-LD-PI pool + H+ + inositol-1-phosphate in the cytosol. MAR00663 (EC 3.1.4.11), encoded by PLCB4 or PLCH1 or PLCD4 or PLCL1 or PLCG1 or PLCB2 or PLCE1 or PLCZ1 or PLCH2 or PLCB3 or PLCL2 or PLCD3 or PLCB1 or PLCD1 or PLCG2 or PLCXD2. PMID 11509606, 7356635. Closed in the default model.
- inositol-1-phosphate => glucose-6-phosphate in the cytosol. MAR04308 (EC 5.5.1.4), encoded by ISYNA1. PMID 12941308.
- glucose-6-phosphate => 1D-myo-inositol-3-phosphate in the cytosol. MAR06572 (EC 5.5.1.4), encoded by ISYNA1.
- 1D-myo-inositol-3-phosphate + H2O => inositol + Pi in the cytosol. MAR06571 (EC 3.1.3.25), encoded by BPNT2 or IMPA1 or IMPA2.
- inositol + O2 => glucuronate + H+ + H2O in the cytosol. MAR06539 (EC 1.13.99.1), encoded by MIOX. PMID 15504367, 2226462, 6822903. Closed in the default model.
- H2O + inositol-1-phosphate => inositol + Pi in the cytosol. MAR06540 (EC 3.1.3.25), encoded by BPNT2 or IMPA1 or IMPA2. PMID 1319157, 2829849, 2906139, 2999094.
- ATP + PI pool => 1-phosphatidyl-1D-myo-inositol-3-phosphate + ADP + H+ in the cytosol. MAR06542 (EC 2.7.1.137), encoded by PIK3C3. Closed in the default model.
- 1-phosphatidyl-1D-myo-inositol-3-phosphate + H2O => PI pool + Pi in the cytosol. MAR06543 (EC 3.1.3.64), encoded by MTMR12 or MTM1. PMID 7556092.
- ATP + PI pool => 1-phosphatidyl-1D-myo-inositol-4-phosphate + ADP + H+ in the cytosol. MAR06546 (EC 2.7.1.67), encoded by PI4K2B or PI4KB or PI4K2A or PI4KA. PMID 7556092.
- 1-phosphatidyl-1D-myo-inositol-4-phosphate + H2O => PI pool + Pi in the cytosol. MAR06547 (EC 3.1.3.-), encoded by MTMR7 or PHPT1 or MTMR1 or MTMR2 or MTMR8 or TNS2 or NT5DC3 or FIG4 or PLPPR5 or NT5C or SGPP1 or CTDSPL2 or PTPRQ or MTMR6 or DUSP11 or PTPDC1 or PLPP7 or SGPP2 or MTMR14 or INPPL1 or PMPCA or INPP5F or NT5M or PLPP6 or SACM1L or MDP1. PMID 7556092. Closed in the default model.
- ATP + PI pool => 1-phosphatidyl-1D-myo-inositol-5-phosphate + ADP + H+ in the cytosol. MAR06579 (EC 2.7.1.68), encoded by PIP5K1B or PIP5K1A or PIP5KL1 or PIP5K1C. PMID 9211928, 10231032, 11493657, 10358929.
- 1-phosphatidyl-1D-myo-inositol-5-phosphate + ATP => ADP + H+ + phosphatidylinositol-4,5-bisphosphate in the cytosol. MAR06554 (EC 2.7.1.149), encoded by PIP4K2A or PIP4K2C or PIP4K2B. PMID 9356448, 7567999, 11756679, 9295334, 7567999, 11756679, 9356448, 7556092.
- H2O + phosphatidylinositol-4,5-bisphosphate => 1-phosphatidyl-1D-myo-inositol-4-phosphate + Pi in the cytosol. MAR06552 (EC 3.1.3.36), encoded by SYNJ2 or OCRL or INPP5E or SYNJ1 or INPP5B. Closed in the default model.
- 1-phosphatidyl-1D-myo-inositol-4-phosphate + ATP => 1-phosphatidyl-1D-myo-inositol-3,4-bisphosphate + ADP + H+ in the cytosol. MAR06548 (EC 2.7.1.154), encoded by (PIK3C2A and PIK3C2B) or PIK3C2G or PIK3R5.
- 1-phosphatidyl-1D-myo-inositol-3,4-bisphosphate + H2O => 1-phosphatidyl-1D-myo-inositol-3-phosphate + Pi in the cytosol. MAR06549 (EC 3.1.3.66), encoded by INPP4A or INPP4B.
- 1-phosphatidyl-1D-myo-inositol-3-phosphate + ATP => 1-phosphatidyl-myo-inositol-3,5-bisphosphate + ADP + H+ in the cytosol. MAR06544 (EC 2.7.1.150), encoded by PIKFYVE. PMID 9211928, 10231032, 11493657, 10358929.
- 1-phosphatidyl-myo-inositol-3,5-bisphosphate + H2O => 1-phosphatidyl-1D-myo-inositol-3-phosphate + Pi in the cytosol. MAR06545 (EC 3.1.3.-), encoded by MTMR7 or PHPT1 or MTMR1 or MTMR2 or MTMR8 or TNS2 or NT5DC3 or FIG4 or PLPPR5 or NT5C or SGPP1 or CTDSPL2 or PTPRQ or MTMR6 or DUSP11 or PTPDC1 or PLPP7 or SGPP2 or MTMR14 or INPPL1 or PMPCA or INPP5F or ASB12 or NT5M or PLPP6 or SACM1L or MDP1.
- 1-phosphatidyl-1D-myo-inositol-3-phosphate + ATP => 1-phosphatidyl-1D-myo-inositol-3,4-bisphosphate + ADP + H+ in the cytosol. MAR08813 (EC 2.7.1.68), encoded by PIP5K1B or PIP5K1A or PIP5KL1 or PIP5K1C. Closed in the default model.
- 1-phosphatidyl-1D-myo-inositol-3,4-bisphosphate + H2O => 1-phosphatidyl-1D-myo-inositol-4-phosphate + Pi in the cytosol. MAR06550 (EC 3.1.3.67), encoded by TPTE2 or PTEN.
- 1-phosphatidyl-1D-myo-inositol-4-phosphate + ATP => ADP + H+ + phosphatidylinositol-4,5-bisphosphate in the cytosol. MAR06551 (EC 2.7.1.68), encoded by PIP5K1B or PIP5K1A or PIP5KL1 or PIP5K1C. Closed in the default model.
- H2O + phosphatidylinositol-4,5-bisphosphate => 1-phosphatidyl-1D-myo-inositol-5-phosphate + Pi in the cytosol. MAR06553 (EC 3.1.3.78), encoded by PIP4P2 or PIP4P1. Closed in the default model.
- 1-phosphatidyl-1D-myo-inositol-5-phosphate + H2O => PI pool + Pi in the cytosol. MAR06583 (EC 3.1.3.67), encoded by TPTE2 or PTEN. PMID 7556092, 9367831.
- 1-phosphatidyl-1D-myo-inositol-5-phosphate + ATP => 1-phosphatidyl-myo-inositol-3,5-bisphosphate + ADP + H+ in the cytosol. MAR06587 (EC 2.7.1.137), encoded by PIK3C3. PMID 9211928, 9043658, 11493657, 10358929. Closed in the default model.
- 1-phosphatidyl-1D-myo-inositol-5-phosphate + ATP => ADP + H+ + phosphatidylinositol-3,5-bisphosphate in the cytosol. MAR08824 (EC 2.7.1.137), encoded by PIK3C3. Closed in the default model.
- H2O + phosphatidylinositol-3,5-bisphosphate => 1-phosphatidyl-1D-myo-inositol-5-phosphate + Pi in the cytosol. MAR06591 (EC 3.1.3.-), encoded by MTMR7 or PHPT1 or MTMR1 or MTMR2 or MTMR8 or TNS2 or NT5DC3 or FIG4 or PLPPR5 or NT5C or SGPP1 or CTDSPL2 or PTPRQ or MTMR6 or DUSP11 or PTPDC1 or PLPP7 or SGPP2 or MTMR14 or INPPL1 or PMPCA or INPP5F or NT5M or PLPP6 or SACM1L or MDP1. PMID 7556092. Closed in the default model.
- ATP + phosphatidylinositol-3,5-bisphosphate => ADP + H+ + phosphatidylinositol-3,4,5-trisphosphate in the cytosol. MAR06595 (EC 2.7.1.68), encoded by PIP5K1B or PIP5K1A or PIP5KL1 or PIP5K1C. PMID 9211928, 10231032, 11493657, 10358929.
- H2O + phosphatidylinositol-3,4,5-trisphosphate => phosphatidylinositol-4,5-bisphosphate + Pi in the cytosol. MAR06556 (EC 3.1.3.67), encoded by TPTE2 or PTEN.
- ATP + phosphatidylinositol-4,5-bisphosphate => ADP + H+ + phosphatidylinositol-3,4,5-trisphosphate in the cytosol. MAR06555 (EC 2.7.1.153), encoded by (PIK3CA and PIK3R1) or PIK3CB or PIK3R2 or PIK3CG or PIK3R3 or HCST or PIK3R5 or PIK3CD or PIK3R6.
- H2O + phosphatidylinositol-3,4,5-trisphosphate => 1-phosphatidyl-1D-myo-inositol-3,4-bisphosphate + Pi in the cytosol. MAR06557 (EC 3.1.3.-), encoded by MTMR7 or PHPT1 or MTMR1 or MTMR2 or MTMR8 or TNS2 or NT5DC3 or FIG4 or PLPPR5 or NT5C or SGPP1 or CTDSPL2 or PTPRQ or MTMR6 or DUSP11 or PTPDC1 or PLPP7 or SGPP2 or MTMR14 or INPPL1 or PMPCA or INPP5F or ASB12 or NT5M or PLPP6 or SACM1L or MDP1. PMID 7556092. Closed in the default model.
- 1-phosphatidyl-1D-myo-inositol-3,4-bisphosphate + ATP => ADP + H+ + phosphatidylinositol-3,4,5-trisphosphate in the cytosol. MAR06592 (EC 2.7.1.68), encoded by PIP5K1B or PIP5K1A or PIP5KL1 or PIP5K1C. PMID 9211928, 10231032, 11493657, 10358929. Closed in the default model.
- H2O + phosphatidylinositol-3,4,5-trisphosphate => phosphatidylinositol-3,5-bisphosphate + Pi in the cytosol. MAR06558 (EC 3.1.3.67), encoded by TPTE2 or PTEN. PMID 7556092.
- H2O + phosphatidylinositol-4,5-bisphosphate => 1,2-diacylglycerol-LD-PI pool + D-myo-inositol-1,4,5-trisphosphate + H+ in the cytosol. MAR06559 (EC 3.1.4.11), encoded by PLCB4 or PLCH1 or PLCD4 or PLCL1 or PLCG1 or PLCB2 or PLCE1 or PLCZ1 or PLCH2 or PLCB3 or PLCL2 or PLCD3 or PLCB1 or PLCD1 or PLCG2 or PLCXD2. Closed in the default model.
- D-myo-inositol-1,4,5-trisphosphate + H2O => 1D-myo-inositol-1,4-bisphosphate + Pi in the cytosol. MAR06560 (EC 3.1.3.56), encoded by INPP5A or INPP5K or INPP5J. Closed in the default model.
- 1D-myo-inositol-1,4-bisphosphate + H2O => 1D-myo-inositol-4-phosphate + Pi in the cytosol. MAR06561 (EC 3.1.3.57), encoded by INPP1.
- 1D-myo-inositol-4-phosphate + H2O => inositol + Pi in the cytosol. MAR06562 (EC 3.1.3.25), encoded by BPNT2 or IMPA1 or IMPA2.
- 1D-myo-inositol-1,4-bisphosphate + H2O => inositol-1-phosphate + Pi in the cytosol. MAR08806, no gene assigned. Closed in the default model.
- ATP + D-myo-inositol-1,4,5-trisphosphate => 1D-myo-inositol-1,3,4,5-tetrakisphosphate + ADP + H+ in the cytosol. MAR06563 (EC 2.7.1.127), encoded by ITPKC or ITPKA or ITPKB.
- 1D-myo-inositol-1,3,4,5-tetrakisphosphate + H2O => D-myo-inositol-1,4,5-trisphosphate + Pi in the cytosol. MAR06564 (EC 3.1.3.62), encoded by MINPP1.
- ATP + D-myo-inositol-1,4,5-trisphosphate => 1D-myo-inositol-1,4,5,6-tetrakisphosphate + ADP + H+ in the cytosol. MAR06573 (EC 2.7.1.151), encoded by IPMK.
- 1D-myo-inositol-1,4,5,6-tetrakisphosphate + ATP => 1D-myo-inositol-1,3,4,5,6-pentakisphosphate + ADP + H+ in the cytosol. MAR06574 (EC 2.7.1.151), encoded by IPMK.
- 1D-myo-inositol-1,3,4,5,6-pentakisphosphate + ATP => ADP + H+ + myo-inositol-hexakisphosphate in the cytosol. MAR06576 (EC 2.7.1.158), encoded by IPPK.
- ATP + myo-inositol-hexakisphosphate => 5-pp-inspP5 + ADP in the cytosol. MAR07652 (EC 2.7.4.21), encoded by IP6K2 or PPIP5K2 or IP6K3 or PPIP5K1 or IP6K1.
- 5-pp-inspP5 + H2O => H+ + myo-inositol-hexakisphosphate + Pi in the cytosol. MAR07655 (EC 3.6.1.52), encoded by NUDT10 or NUDT4 or NUDT11 or NUDT3. Closed in the default model.
- 5-pp-inspP5 + ATP => 1D-myo-inositol-bisdiphosphate-tetrakisphosphate + ADP in the cytosol. MAR07656 (EC 2.7.4.24), encoded by PPIP5K2 or PPIP5K1.
- 1D-myo-inositol-bisdiphosphate-tetrakisphosphate + 2 H2O => 1D-myo-inositol-1,3,4,5,6-pentakisphosphate + H+ + Pi + PPi in the cytosol. MAR08835 (EC 2.7.4.21), encoded by IP6K2 or PPIP5K2 or IP6K3 or PPIP5K1 or IP6K1.
- 1D-myo-inositol-1,3,4,5,6-pentakisphosphate + H2O => 1D-myo-inositol-1,4,5,6-tetrakisphosphate + Pi in the cytosol. MAR10067, encoded by IPMK.
- 1D-myo-inositol-1,4,5,6-tetrakisphosphate + H2O => D-myo-inositol-1,4,5-trisphosphate + Pi in the cytosol. MAR10068, no gene assigned.
- 1D-myo-inositol-1,3,4,5-tetrakisphosphate + H2O => 1D-myo-inositol-1,3,4-trisphosphate + Pi in the cytosol. MAR06565 (EC 3.1.3.56, 3.1.3.86), encoded by INPP5A or INPP5K or INPP5D or INPP5J.
- 1D-myo-inositol-1,3,4-trisphosphate + ATP => 1D-myo-inositol-1,3,4,5-tetrakisphosphate + ADP + H+ in the cytosol. MAR06566 (EC 2.7.1.159), encoded by ITPK1.
- 1D-myo-inositol-1,3,4-trisphosphate + ATP => 1D-myo-inositol-1,3,4,6-tetrakisphosphate + ADP + H+ in the cytosol. MAR06567 (EC 2.7.1.159), encoded by ITPK1.
- 1D-myo-inositol-1,3,4,6-tetrakisphosphate + ATP => 1D-myo-inositol-1,3,4,5,6-pentakisphosphate + ADP + H+ in the cytosol. MAR06568 (EC 2.7.1.140), encoded by IPMK.
- 1D-myo-inositol-1,3,4-trisphosphate + H2O => 1D-myo-inositol-3,4-bisphosphate + Pi in the cytosol. MAR06569 (EC 3.1.3.57), encoded by INPP1.
- 1D-myo-inositol-3,4-bisphosphate + H2O => 1D-myo-inositol-3-phosphate + Pi in the cytosol. MAR06570 (EC 3.1.3.66), encoded by INPP4A or INPP4B.
- 1D-myo-inositol-1,3,4-trisphosphate + H2O => inositol-1,3-bisphosphate + Pi in the cytosol. MAR08801, no gene assigned.
- H2O + inositol-1,3-bisphosphate => inositol-1-phosphate + Pi in the cytosol. MAR08802, encoded by MTM1.
- 1-phosphatidyl-1D-myo-inositol-4-phosphate + H2O => 1,2-diacylglycerol-LD-PI pool + 1D-myo-inositol-1,4-bisphosphate + H+ in the cytosol. MAR08822 (EC 3.1.4.11), encoded by PLCB4 or PLCH1 or PLCD4 or PLCL1 or PLCG1 or PLCB2 or PLCE1 or PLCZ1 or PLCH2 or PLCB3 or PLCL2 or PLCD3 or PLCB1 or PLCD1 or PLCG2 or PLCXD2. Closed in the default model.
- 1-phosphatidyl-1D-myo-inositol-3-phosphate + ATP => ADP + H+ + phosphatidylinositol-3,5-bisphosphate in the cytosol. MAR08815 (EC 2.7.1.68), encoded by PIP5K1B or PIP5K1A or PIP5KL1 or PIP5K1C. Closed in the default model.
- ATP + PI pool => 1-phosphatidyl-1D-myo-inositol-5-phosphate + ADP + H+ in the Golgi apparatus. MAR06580 (EC 2.7.1.68), encoded by PIP5K1B or PIP5K1A or PIP5KL1 or PIP5K1C. PMID 9211928, 10231032, 11493657, 10358929.
- 1-phosphatidyl-1D-myo-inositol-5-phosphate + H2O => PI pool + Pi in the Golgi apparatus. MAR06584 (EC 3.1.3.67), encoded by TPTE2 or PTEN. PMID 7556092, 9367831.
- ATP + PI pool => 1-phosphatidyl-1D-myo-inositol-5-phosphate + ADP + H+ in the endoplasmic reticulum. MAR06581 (EC 2.7.1.68), encoded by PIP5K1B or PIP5K1A or PIP5KL1 or PIP5K1C. PMID 9211928, 10231032, 11493657, 10358929.
- 1-phosphatidyl-1D-myo-inositol-5-phosphate + H2O => PI pool + Pi in the endoplasmic reticulum. MAR06585 (EC 3.1.3.67), encoded by TPTE2 or PTEN. PMID 7556092, 9367831.
- 1D-myo-inositol-1,3,4,5-tetrakisphosphate + ATP => 1D-myo-inositol-1,3,4,5,6-pentakisphosphate + ADP + H+ in the nucleus. MAR08799 (EC 2.7.1.151), encoded by IPMK.
- 1D-myo-inositol-1,4,5,6-tetrakisphosphate + ATP => 1D-myo-inositol-1,3,4,5,6-pentakisphosphate + ADP + H+ in the nucleus. MAR08803 (EC 2.7.1.151), encoded by IPMK.
- ATP + D-myo-inositol-1,4,5-trisphosphate => 1D-myo-inositol-1,4,5,6-tetrakisphosphate + ADP + H+ in the nucleus. MAR08804 (EC 2.7.1.151), encoded by IPMK.
- ATP + D-myo-inositol-1,4,5-trisphosphate => 1D-myo-inositol-1,3,4,5-tetrakisphosphate + ADP + H+ in the nucleus. MAR08805 (EC 2.7.1.151), encoded by IPMK.
- H2O + phosphatidylinositol-3,4,5-trisphosphate => phosphatidylinositol-4,5-bisphosphate + Pi in the nucleus. MAR08807 (EC 3.1.3.67), encoded by PTEN.
- ATP + phosphatidylinositol-4,5-bisphosphate => ADP + H+ + phosphatidylinositol-3,4,5-trisphosphate in the nucleus. MAR08816, encoded by PIK3CB or PIK3CG or PIK3CA or PIK3CD.
- H2O + phosphatidylinositol-3,4,5-trisphosphate => 1-phosphatidyl-1D-myo-inositol-3,4-bisphosphate + Pi in the nucleus. MAR08808, encoded by INPPL1 or INPP5D.
- 1-phosphatidyl-1D-myo-inositol-3,4-bisphosphate + H2O => 1-phosphatidyl-1D-myo-inositol-4-phosphate + Pi in the nucleus. MAR08809, encoded by MTM1.
- 1-phosphatidyl-1D-myo-inositol-4-phosphate + ATP => 1-phosphatidyl-1D-myo-inositol-3,4-bisphosphate + ADP + H+ in the nucleus. MAR08819, encoded by (PIK3C2A and PIK3C2B) or PIK3C2G.
- 1-phosphatidyl-1D-myo-inositol-3,4-bisphosphate + H2O => 1-phosphatidyl-1D-myo-inositol-3-phosphate + Pi in the nucleus. MAR08810, encoded by INPP4A or INPP4B.
- 1-phosphatidyl-1D-myo-inositol-3-phosphate + H2O => PI pool + Pi in the nucleus. MAR08812, encoded by MTM1.
- ATP + PI pool => 1-phosphatidyl-1D-myo-inositol-3-phosphate + ADP + H+ in the nucleus. MAR08829, encoded by PIK3C3. Closed in the default model.
- 1-phosphatidyl-1D-myo-inositol-3-phosphate + ATP => 1-phosphatidyl-1D-myo-inositol-3,4-bisphosphate + ADP + H+ in the nucleus. MAR08814, encoded by PIP5K1B or PIP5K1A or PIP5KL1 or PIP5K1C. Closed in the default model.
- 1-phosphatidyl-1D-myo-inositol-3,4-bisphosphate + ATP => ADP + H+ + phosphatidylinositol-3,4,5-trisphosphate in the nucleus. MAR08811, encoded by PIP5K1B or PIP5K1A or PIP5KL1 or PIP5K1C. Closed in the default model.
- ATP + PI pool => 1-phosphatidyl-1D-myo-inositol-4-phosphate + ADP + H+ in the nucleus. MAR08830, encoded by PI4K2B or PI4KB or PI4K2A or PI4KA.
- 1-phosphatidyl-1D-myo-inositol-4-phosphate + H2O => PI pool + Pi in the nucleus. MAR08820, no gene assigned. Closed in the default model.
- ATP + PI pool => 1-phosphatidyl-1D-myo-inositol-5-phosphate + ADP + H+ in the nucleus. MAR08831, encoded by PIP5K1B or PIP5K1A or PIP5KL1 or PIP5K1C.
- 1-phosphatidyl-1D-myo-inositol-5-phosphate + ATP => ADP + H+ + phosphatidylinositol-4,5-bisphosphate in the nucleus. MAR08826, encoded by PIP4K2A or PIP4K2C or PIP4K2B.
- H2O + phosphatidylinositol-4,5-bisphosphate => 1-phosphatidyl-1D-myo-inositol-4-phosphate + Pi in the nucleus. MAR08817, encoded by SYNJ2 or OCRL or INPP5E or SYNJ1 or INPP5B. Closed in the default model.
- 1-phosphatidyl-1D-myo-inositol-4-phosphate + ATP => ADP + H+ + phosphatidylinositol-4,5-bisphosphate in the nucleus. MAR08821, encoded by PIP5K1B or PIP5K1A or PIP5KL1 or PIP5K1C. Closed in the default model.
- H2O + phosphatidylinositol-4,5-bisphosphate => D-myo-inositol-1,4,5-trisphosphate + H+ + 1,2-diacylglycerol-LD-PI pool in the nucleus. MAR08818 (EC 3.1.4.11), encoded by PLCB4 or PLCD4 or PLCG1 or PLCB2 or PLCE1 or PLCZ1 or PLCB3 or PLCD3 or PLCB1 or PLCD1 or PLCG2.
- 1-phosphatidyl-1D-myo-inositol-4-phosphate + H2O => 1D-myo-inositol-1,4-bisphosphate + H+ + 1,2-diacylglycerol-LD-PI pool in the nucleus. MAR08823 (EC 3.1.4.11), encoded by PLCB1.
- H2O + PI pool => H+ + inositol-1-phosphate + 1,2-diacylglycerol-LD-PI pool in the nucleus. MAR08833 (EC 3.1.4.11), encoded by PLCB1.

Genes: PLCB4, PLCH1, PLCD4, PLCL1, PLCG1, PLCB2, PLCE1, PLCZ1, PLCH2, PLCB3, PLCL2, PLCD3, PLCB1, PLCD1, PLCG2, PLCXD2, ISYNA1, MIOX, BPNT2, IMPA1, IMPA2, PIK3C3, MTMR12, MTM1, PIKFYVE, MTMR7, PHPT1, MTMR1, MTMR2, MTMR8, TNS2, NT5DC3, FIG4, PLPPR5, NT5C, SGPP1, CTDSPL2, PTPRQ, MTMR6, DUSP11, PTPDC1, PLPP7, SGPP2, MTMR14, INPPL1, PMPCA, INPP5F, ASB12, NT5M, PLPP6, SACM1L, MDP1, PI4K2B, PI4KB, PI4K2A, PI4KA, PIK3C2A, PIK3C2B, PIK3C2G, PIK3R5, INPP4A, INPP4B, TPTE2, PTEN, PIP5K1B, PIP5K1A, PIP5KL1, PIP5K1C, SYNJ2, OCRL, INPP5E, SYNJ1, INPP5B, PIP4P2, PIP4P1, PIP4K2A, PIP4K2C, PIP4K2B, PIK3CA, PIK3R1, PIK3CB, PIK3R2, PIK3CG, PIK3R3, HCST, PIK3CD, PIK3R6, INPP5A, INPP5K, INPP5J, INPP1, ITPKC, ITPKA, ITPKB, MINPP1, INPP5D, ITPK1, IPMK, IPPK, IP6K2, PPIP5K2, IP6K3, PPIP5K1, IP6K1, NUDT10, NUDT4, NUDT11, NUDT3